Tropane, piperidine and pyridine alkaloid biosynthesis in Candidatus Kinetoplastibacterium oncopeltii TCC290E
Subsystem of Path2Models BMID000000142710, a genome-scale metabolic model of Candidatus Kinetoplastibacterium oncopeltii TCC290E. It holds 2 reactions and 3 genes.
The model assigns no subsystems; reactions are grouped by the KEGG pathway of their KEGG reaction, so a group may be only a fragment of its pathway. Arrows are two-way because the pipeline did not curate directions.

- 2-oxoglutarate + L-phenylalanine <-> keto-phenylpyruvate + L-glutamate in the intracellular. L-Phenylalanine:2-oxoglutarate aminotransferase (EC 2.6.1.1, 2.6.1.24, 2.6.1.42, 2.6.1.5, 2.6.1.57, 2.6.1.58, 2.6.1.60, 2.6.1.7, 2.6.1.9), encoded by CONE_0466 or CONE_0226 or CONE_0671.
- pyruvate + L-phenylalanine <-> keto-phenylpyruvate + L-alanine zwitterion in the intracellular. L-phenylalanine:pyruvate aminotransferase (EC 2.6.1.58), encoded by CONE_0226 or CONE_0466 or CONE_0671.